Transport [vm, ce] in Saccharomyces cerevisiae S288C
Subsystem of The Consensus Genome-Scale Metabolic Model of Yeast (cltorrealba/DC_dFBA_Zenteno), a genome-scale metabolic model of Saccharomyces cerevisiae S288C. It holds 8 reactions.

reaction | equation | compartment | EC | gene rule | PMID
r_3949: 1-phosphatidyl-1D-myo-inositol 3,5-bisphosphate (1-16:0, 2-16:1) transport, vacuolar membrane-cell envelope | 1-phosphatidyl-1D-myo-inositol 3,5-bisphosphate (1-16:0, 2-16:1) [vacuolar membrane] <=> 1-phosphatidyl-1D-myo-inositol 3,5-bisphosphate (1-16:0, 2-16:1) [cell envelope] | several | - | - | -
r_3950: 1-phosphatidyl-1D-myo-inositol 3,5-bisphosphate (1-16:1, 2-16:1) transport, vacuolar membrane-cell envelope | 1-phosphatidyl-1D-myo-inositol 3,5-bisphosphate (1-16:1, 2-16:1) [vacuolar membrane] <=> 1-phosphatidyl-1D-myo-inositol 3,5-bisphosphate (1-16:1, 2-16:1) [cell envelope] | several | - | - | -
r_3951: 1-phosphatidyl-1D-myo-inositol 3,5-bisphosphate (1-18:0, 2-16:1) transport, vacuolar membrane-cell envelope | 1-phosphatidyl-1D-myo-inositol 3,5-bisphosphate (1-18:0, 2-16:1) [vacuolar membrane] <=> 1-phosphatidyl-1D-myo-inositol 3,5-bisphosphate (1-18:0, 2-16:1) [cell envelope] | several | - | - | -
r_3952: 1-phosphatidyl-1D-myo-inositol 3,5-bisphosphate (1-18:1, 2-16:1) transport, vacuolar membrane-cell envelope | 1-phosphatidyl-1D-myo-inositol 3,5-bisphosphate (1-18:1, 2-16:1) [vacuolar membrane] <=> 1-phosphatidyl-1D-myo-inositol 3,5-bisphosphate (1-18:1, 2-16:1) [cell envelope] | several | - | - | -
r_3953: 1-phosphatidyl-1D-myo-inositol 3,5-bisphosphate (1-16:0, 2-18:1) transport, vacuolar membrane-cell envelope | 1-phosphatidyl-1D-myo-inositol 3,5-bisphosphate (1-16:0, 2-18:1) [vacuolar membrane] <=> 1-phosphatidyl-1D-myo-inositol 3,5-bisphosphate (1-16:0, 2-18:1) [cell envelope] | several | - | - | -
r_3954: 1-phosphatidyl-1D-myo-inositol 3,5-bisphosphate (1-16:1, 2-18:1) transport, vacuolar membrane-cell envelope | 1-phosphatidyl-1D-myo-inositol 3,5-bisphosphate (1-16:1, 2-18:1) [vacuolar membrane] <=> 1-phosphatidyl-1D-myo-inositol 3,5-bisphosphate (1-16:1, 2-18:1) [cell envelope] | several | - | - | -
r_3955: 1-phosphatidyl-1D-myo-inositol 3,5-bisphosphate (1-18:0, 2-18:1) transport, vacuolar membrane-cell envelope | 1-phosphatidyl-1D-myo-inositol 3,5-bisphosphate (1-18:0, 2-18:1) [vacuolar membrane] <=> 1-phosphatidyl-1D-myo-inositol 3,5-bisphosphate (1-18:0, 2-18:1) [cell envelope] | several | - | - | -
r_3956: 1-phosphatidyl-1D-myo-inositol 3,5-bisphosphate (1-18:1, 2-18:1) transport, vacuolar membrane-cell envelope | 1-phosphatidyl-1D-myo-inositol 3,5-bisphosphate (1-18:1, 2-18:1) [vacuolar membrane] <=> 1-phosphatidyl-1D-myo-inositol 3,5-bisphosphate (1-18:1, 2-18:1) [cell envelope] | several | - | - | -